Generic genome-scale metabolic model of Homo sapiens (QuantitativeBiology/ai-hackathon-humangem): Glycosphingolipid metabolism
Organism: Homo sapiens
25 reactions and 60 genes.

1. D-Glucosyl-N-acylsphingosine glucohydrolase (MAR00787), EC 3.2.1.45
   glucosylceramide pool + H2O -> ceramide pool + glucose  (lysosome)
   Genes: GBA1 or SAPCD1
   Rhea 13269; KEGG R01498

2. 3beta-Hydroxyandrost-5-en-17-one 3-sulfate sulfohydrolase (MAR00794), EC 3.1.6.2
   dehydroepiandrosterone sulfate + H2O -> dehydroepiandrosterone + H+ + sulfate  (cytosol)
   Genes: STS
   Rhea 19873; KEGG R03404; MetaNetX MNXR104605

3. Sphingomyelin cholinephosphohydrolase (MAR00797), EC 3.1.4.12
   H2O + SM pool -> ceramide pool + H+ + phosphocholine  (lysosome)
   Genes: SMPD3 or SMPD2 or SMPD4 or SMPD1 or ENPP7
   Rhea 19253; KEGG R02541

4. beta-N-acetylhexosaminidase (globoside) (MAR00808), EC 3.2.1.52
   globoside + H2O -> globotriaosylceramide + N-acetylgalactosamine  (lysosome)
   Genes: HEXB or HEXD or HEXA
   KEGG R05963

5. alpha-galactosidase (globotriaosylceramide) (MAR00804), EC 3.2.1.22
   globotriaosylceramide + H2O -> galactose + LacCer pool  (lysosome)
   Genes: GLA and PSAP
   Evidence: PMID 8804427, 10838196
   Rhea 21112; KEGG R05961

6. beta-galactosidase (GM1) (MAR00832), EC 3.2.1.23
   GM1 + H2O -> galactose + GM2  (lysosome)
   Genes: LCT and GLB1L and GLB1 and TMPPE
   KEGG R06010

7. GM2 ganglioside activator (GM2) (MAR00835)
   GM2 + GM2A -> GM2A-GM2  (lysosome)
   Genes: GM2A

8. beta-N-acetylhexosaminidase (GM2A-GM2) (MAR00836), EC 3.2.1.52
   GM2A-GM2 + H2O -> GM2A + GM3 + N-acetylgalactosamine  (lysosome)
   Genes: HEXB or HEXD or HEXA

9. exo-alpha-sialidase (GM3) (MAR00826), EC 3.2.1.18
   GM3 + H2O -> LacCer pool + N-acetylneuraminate  (lysosome)
   Genes: NEU2 or NEU3 or NEU4 or NEU1
   Rhea 47901, 47900; KEGG R05999

10. Acylneuraminyl hydrolase (MAR00834), EC 3.2.1.18
   H2O + GM4 -> D-galactosyl-N-acylsphingosine + H+ + N-acetylneuraminate  (lysosome)
   Genes: NEU2 or NEU3 or NEU4 or NEU1
   KEGG R04018; MetaNetX MNXR148512

11. 3'-Phosphoadenylylsulfate:galactosylceramide 3'-sulfotransferase (MAR00792), EC 2.8.2.11
   D-galactosyl-N-acylsphingosine + PAPS -> H+ + PAP + sulfatide  (lysosome)
   Genes: GAL3ST1
   Rhea 20613; KEGG R04017; MetaNetX MNXR148510

12. Sulfatide sulfohydrolase (MAR00790), EC 3.1.6.8
   H2O + sulfatide -> D-galactosyl-N-acylsphingosine + H+ + sulfate  (lysosome)
   Genes: ARSD or ARSA or ARSL
   Rhea 21300; KEGG R04856; MetaNetX MNXR149007

13. galactosylceramidase (D-galactosyl-N-acylsphingosine) (MAR00793), EC 3.2.1.46
   D-galactosyl-N-acylsphingosine + H2O -> ceramide pool + glucose  (lysosome)
   Genes: GALC

14. galactosylceramidase (psychosine) (MAR00914), EC 3.2.1.46
   H2O + psychosine -> galactose + sphingosine  (lysosome)
   Genes: GALC
   Evidence: PMID 8281145
   MetaNetX MNXR206562

15. 3'-Phosphoadenylylsulfate:galactosylsphingosine sulfotransferase (MAR00915), EC 2.8.2.11
   PAPS + psychosine <-> H+ + PAP + psychosine sulfate  (cytosol)
   Genes: GAL3ST1
   Evidence: PMID 1330860, 1330860, 1330860, 1330860
   Rhea 14137; KEGG R03700; MetaNetX MNXR188792

16. UDP-alpha-D-galactose:N-acylsphingosine D-galactosyltransferase (MAR00919), EC 2.4.1.47
   ceramide pool + UDP-galactose -> D-galactosyl-N-acylsphingosine + H+ + UDP  (cytosol)
   Genes: UGT8
   Evidence: PMID 9125199, 423891, 423891, 423891, 9125199, 9125199
   Rhea 13093; KEGG R01500; MetaNetX MNXR103717

17. D-galactosyl-N-acylsphingosine to digalactosylceramide conversion (MAR00924), EC 2.4.1.-
   D-galactosyl-N-acylsphingosine + UDP-galactose -> digalactosylceramide + H+ + UDP  (cytosol)
   Genes: GLT8D1 or B4GALT7 or B4GALT1 or B4GALT2 or A4GNT or B4GALT6 or GLT8D2 or B4GALT4 or GCNT7 or GBGT1 or B4GALT5 or B4GALT3 or B3GALT2 or B4GALNT2 or MGAT5B or B3GALT1 or B3GALT5 or B3GLCT or POFUT4 or GLT6D1 or B3GNT9 or ALG1L2
   Evidence: PMID 7930586, 7930586, 7930586
   Rhea 60060; KEGG R04016; MetaNetX MNXR96196

18. UDP-alpha-D-galactose:N-acylsphingosine D-galactosyltransferase (MAR00920), EC 2.4.1.47
   ceramide pool + UDP-galactose -> D-galactosyl-N-acylsphingosine + H+ + UDP  (Golgi apparatus)
   Genes: UGT8
   Evidence: PMID 9125199, 423891, 423891, 423891, 9125199, 9125199
   Rhea 13093; KEGG R01500; MetaNetX MNXR103717

19. D-galactosyl-N-acylsphingosine to digalactosylceramide conversion (MAR00925), EC 2.4.1.-
   D-galactosyl-N-acylsphingosine + UDP-galactose -> digalactosylceramide + H+ + UDP  (Golgi apparatus)
   Genes: GLT8D1 or B4GALT7 or POMGNT1 or B4GALT1 or GALNT7 or B4GALT2 or A4GNT or B4GALT6 or PIGZ or GLT8D2 or B4GALT4 or GCNT7 or GBGT1 or B3GNT7 or B4GALT5 or B4GALT3 or B3GALT2 or STT3B or B4GALNT2 or B3GALT1 or POFUT3 or B4GALNT4 or B3GALT5 or FUT4 or POFUT4 or GLT6D1 or B3GNT9 or ALG1L2
   Evidence: PMID 7930586, 7930586, 7930586
   Rhea 60060; KEGG R04016; MetaNetX MNXR189965

20. UDP-alpha-D-galactose:N-acylsphingosine D-galactosyltransferase (MAR00921), EC 2.4.1.47
   ceramide pool + UDP-galactose -> D-galactosyl-N-acylsphingosine + H+ + UDP  (endoplasmic reticulum)
   Genes: UGT8
   Evidence: PMID 9125199, 423891, 423891, 423891, 9125199, 9125199
   Rhea 13093; KEGG R01500; MetaNetX MNXR103717

21. glucosylceramide pool to LacCer pool conversion (MAR00926), EC 2.4.1.-
   glucosylceramide pool + UDP-galactose -> H+ + LacCer pool + UDP  (cytosol)
   Genes: GLT8D1 or B4GALT7 or B4GALT1 or B4GALT2 or A4GNT or B4GALT6 or GLT8D2 or B4GALT4 or GCNT7 or GBGT1 or B4GALT5 or B4GALT3 or B3GALT2 or B4GALNT2 or B3GALT1 or FUT9 or B3GNT3 or B4GALNT4 or B3GALT5 or FUT4 or POFUT4 or GLT6D1 or B3GNT9 or ALG1L2
   Evidence: PMID 11172001, 11172001, 11172001
   Rhea 31495; KEGG R03354; MetaNetX MNXR103718

22. N-Acylsphingosine Galactosyltransferase (MAR03248), EC 2.4.1.47
   ceramide pool + UDP-galactose -> D-galactosyl-N-acylsphingosine + H+ + UDP  (extracellular)
   Evidence: PMID 423891, 9125199
   MetaNetX MNXR103717

23. N-Acylsphingosine Galactosyltransferase (MAR03249), EC 2.4.1.47
   ceramide pool + UDP-galactose -> D-galactosyl-N-acylsphingosine + H+ + UDP  (nucleus)
   Evidence: PMID 423891, 9125199
   MetaNetX MNXR103717

24. Galactosylceramide Sulfotransferase (MAR03251), EC 2.8.2.11
   PAPS + psychosine -> H+ + PAP + psychosine sulfate  (Golgi apparatus)
   Genes: GAL3ST1
   Evidence: PMID 1330860
   Rhea 14137; KEGG R03700; MetaNetX MNXR188792

25. Galactosylceramide Sulfotransferase (MAR03253), EC 2.8.2.11
   LacCer pool + PAPS -> lactosylceramide sulfate + PAP  (Golgi apparatus)
   Genes: GAL3ST1
   Evidence: PMID 1330860
   MetaNetX MNXR103722